Pyrimidine metabolism in Homo sapiens (part 2 of 2)
Subsystem of ecModel_batch (SysBioChalmers/EnzymeConstrained_humanModels), a genome-scale metabolic model of Homo sapiens. It holds 318 reactions and 60 genes.

reaction | equation | compartment | EC | gene rule | PMID
(reversible) (No6) | 1.0522e-06 prot_P15531 [extracellular] + pmet_HMR_4006_REV [cytosol] => ADP [cytosol] + UTP [cytosol] | several | - | NME1 | -
(reversible) (No7) | 1.0522e-06 prot_P22392 [extracellular] + pmet_HMR_4006_REV [cytosol] => ADP [cytosol] + UTP [cytosol] | several | - | NME2 | -
HMR_8072 | 2-deoxy-D-ribose-1-phosphate + H2O => deoxyribose + Pi | cytosol | - | - | -
(arm) | ADP + CTP => pmet_HMR_4030 | mitochondria | - | NME1-NME2 or NME3 or NME4 or NME5 or NME7 or NME6 or NME1 or NME2 | -
(No1) | 1.213e-06 prot_Q13232 [extracellular] + pmet_HMR_4030 [mitochondria] => ATP [mitochondria] + CDP [mitochondria] | several | - | NME3 | -
(reversible) (arm) | ATP + CDP => pmet_HMR_4030_REV | mitochondria | - | NME1-NME2 or NME3 or NME4 or NME5 or NME7 or NME6 or NME1 or NME2 | -
(reversible) (No1) | 1.0522e-06 prot_Q13232 [extracellular] + pmet_HMR_4030_REV [mitochondria] => ADP [mitochondria] + CTP [mitochondria] | several | - | NME3 | -
(reversible) (No2) | 1.0522e-06 prot_O00746 [extracellular] + pmet_HMR_4030_REV [mitochondria] => ADP [mitochondria] + CTP [mitochondria] | several | - | NME4 | -
(reversible) (No3) | 1.0522e-06 prot_P56597 [extracellular] + pmet_HMR_4030_REV [mitochondria] => ADP [mitochondria] + CTP [mitochondria] | several | - | NME5 | -
(reversible) (No4) | 1.0522e-06 prot_Q9Y5B8 [extracellular] + pmet_HMR_4030_REV [mitochondria] => ADP [mitochondria] + CTP [mitochondria] | several | - | NME7 | -
(reversible) (No5) | 1.0522e-06 prot_O75414 [extracellular] + pmet_HMR_4030_REV [mitochondria] => ADP [mitochondria] + CTP [mitochondria] | several | - | NME6 | -
(reversible) (No6) | 1.0522e-06 prot_P15531 [extracellular] + pmet_HMR_4030_REV [mitochondria] => ADP [mitochondria] + CTP [mitochondria] | several | - | NME1 | -
(reversible) (No7) | 1.0522e-06 prot_P22392 [extracellular] + pmet_HMR_4030_REV [mitochondria] => ADP [mitochondria] + CTP [mitochondria] | several | - | NME2 | -
(No2) | 1.213e-06 prot_O00746 [extracellular] + pmet_HMR_4030 [mitochondria] => ATP [mitochondria] + CDP [mitochondria] | several | - | NME4 | -
(No3) | 1.213e-06 prot_P56597 [extracellular] + pmet_HMR_4030 [mitochondria] => ATP [mitochondria] + CDP [mitochondria] | several | - | NME5 | -
(No4) | 1.213e-06 prot_Q9Y5B8 [extracellular] + pmet_HMR_4030 [mitochondria] => ATP [mitochondria] + CDP [mitochondria] | several | - | NME7 | -
(No5) | 1.213e-06 prot_O75414 [extracellular] + pmet_HMR_4030 [mitochondria] => ATP [mitochondria] + CDP [mitochondria] | several | - | NME6 | -
(No6) | 1.213e-06 prot_P15531 [extracellular] + pmet_HMR_4030 [mitochondria] => ATP [mitochondria] + CDP [mitochondria] | several | - | NME1 | -
(No7) | 1.213e-06 prot_P22392 [extracellular] + pmet_HMR_4030 [mitochondria] => ATP [mitochondria] + CDP [mitochondria] | several | - | NME2 | -
(arm) | ADP + dCTP => pmet_HMR_4670 | cytosol | - | NME1-NME2 or NME3 or NME4 or NME5 or NME7 or NME6 or NME1 or NME2 | -
(No1) | 1.9841e-07 prot_Q13232 [extracellular] + pmet_HMR_4670 [cytosol] => ATP [cytosol] + dCDP [cytosol] | several | - | NME3 | -
(No1) | ADP [cytosol] + dCDP [cytosol] + 1.4775e-06 prot_P30085 [extracellular] => ATP [cytosol] + dCMP [cytosol] | several | - | CMPK1 | -
(arm) | dCMP + H2O => pmet_HMR_4510 | cytosol | - | NT5C2 or NT5C3A or NT5C or NT5E or NT5C3B or RBAK or NT5M | -
(No1) | 9.6117e-07 prot_P49902 [extracellular] + pmet_HMR_4510 [cytosol] => deoxycytidine [cytosol] + Pi [cytosol] | several | - | NT5C2 | -
(No1) | ATP [cytosol] + deoxycytidine [cytosol] + 0.00069444 prot_P27707 [extracellular] => ADP [cytosol] + dCMP [cytosol] + H+ [cytosol] | several | - | DCK | -
(reversible) (No1) | ATP [cytosol] + dCMP [cytosol] + 3.8052e-06 prot_P30085 [extracellular] => ADP [cytosol] + dCDP [cytosol] | several | - | CMPK1 | -
(reversible) (arm) | ATP + dCDP => pmet_HMR_4670_REV | cytosol | - | NME1-NME2 or NME3 or NME4 or NME5 or NME7 or NME6 or NME1 or NME2 | -
(reversible) (No1) | 1.0522e-06 prot_Q13232 [extracellular] + pmet_HMR_4670_REV [cytosol] => ADP [cytosol] + dCTP [cytosol] | several | - | NME3 | -
(reversible) (No2) | 1.0522e-06 prot_O00746 [extracellular] + pmet_HMR_4670_REV [cytosol] => ADP [cytosol] + dCTP [cytosol] | several | - | NME4 | -
(reversible) (No3) | 1.0522e-06 prot_P56597 [extracellular] + pmet_HMR_4670_REV [cytosol] => ADP [cytosol] + dCTP [cytosol] | several | - | NME5 | -
(reversible) (No4) | 1.0522e-06 prot_Q9Y5B8 [extracellular] + pmet_HMR_4670_REV [cytosol] => ADP [cytosol] + dCTP [cytosol] | several | - | NME7 | -
(reversible) (No5) | 1.0522e-06 prot_O75414 [extracellular] + pmet_HMR_4670_REV [cytosol] => ADP [cytosol] + dCTP [cytosol] | several | - | NME6 | -
(reversible) (No6) | 1.0522e-06 prot_P15531 [extracellular] + pmet_HMR_4670_REV [cytosol] => ADP [cytosol] + dCTP [cytosol] | several | - | NME1 | -
(reversible) (No7) | 1.0522e-06 prot_P22392 [extracellular] + pmet_HMR_4670_REV [cytosol] => ADP [cytosol] + dCTP [cytosol] | several | - | NME2 | -
(No2) | 9.6117e-07 prot_Q9H0P0 [extracellular] + pmet_HMR_4510 [cytosol] => deoxycytidine [cytosol] + Pi [cytosol] | several | - | NT5C3A | -
(No3) | 2.8607e-07 prot_Q8TCD5 [extracellular] + pmet_HMR_4510 [cytosol] => deoxycytidine [cytosol] + Pi [cytosol] | several | - | NT5C | -
(No4) | 9.6117e-07 prot_P21589 [extracellular] + pmet_HMR_4510 [cytosol] => deoxycytidine [cytosol] + Pi [cytosol] | several | - | NT5E | -
(No5) | 9.6117e-07 prot_Q969T7 [extracellular] + pmet_HMR_4510 [cytosol] => deoxycytidine [cytosol] + Pi [cytosol] | several | - | NT5C3B | -
(No6) | 2.8607e-07 prot_Q9NYW8 [extracellular] + pmet_HMR_4510 [cytosol] => deoxycytidine [cytosol] + Pi [cytosol] | several | - | RBAK | -
(No7) | 2.8607e-07 prot_Q9NPB1 [extracellular] + pmet_HMR_4510 [cytosol] => deoxycytidine [cytosol] + Pi [cytosol] | several | - | NT5M | -
(No2) | 1.9841e-07 prot_O00746 [extracellular] + pmet_HMR_4670 [cytosol] => ATP [cytosol] + dCDP [cytosol] | several | - | NME4 | -
(No3) | 1.9841e-07 prot_P56597 [extracellular] + pmet_HMR_4670 [cytosol] => ATP [cytosol] + dCDP [cytosol] | several | - | NME5 | -
(No4) | 1.9841e-07 prot_Q9Y5B8 [extracellular] + pmet_HMR_4670 [cytosol] => ATP [cytosol] + dCDP [cytosol] | several | - | NME7 | -
(No5) | 1.9841e-07 prot_O75414 [extracellular] + pmet_HMR_4670 [cytosol] => ATP [cytosol] + dCDP [cytosol] | several | - | NME6 | -
(No6) | 1.9841e-07 prot_P15531 [extracellular] + pmet_HMR_4670 [cytosol] => ATP [cytosol] + dCDP [cytosol] | several | - | NME1 | -
(No7) | 1.9841e-07 prot_P22392 [extracellular] + pmet_HMR_4670 [cytosol] => ATP [cytosol] + dCDP [cytosol] | several | - | NME2 | -
(arm) | dADP + dTTP => pmet_HMR_6614 | cytosol | - | NME1-NME2 or NME3 or NME4 or NME5 or NME7 or NME6 or NME1 or NME2 | -
(No1) | 1.9841e-07 prot_Q13232 [extracellular] + pmet_HMR_6614 [cytosol] => dATP [cytosol] + dTDP [cytosol] | several | - | NME3 | -
(reversible) (arm) | dATP + dTDP => pmet_HMR_6614_REV | cytosol | - | NME1-NME2 or NME3 or NME4 or NME5 or NME7 or NME6 or NME1 or NME2 | -
(reversible) (No1) | 2.0886e-05 prot_Q13232 [extracellular] + pmet_HMR_6614_REV [cytosol] => dADP [cytosol] + dTTP [cytosol] | several | - | NME3 | -
(arm) | ADP + dTTP => pmet_HMR_4635 | cytosol | - | NME1-NME2 or NME3 or NME4 or NME5 or NME7 or NME6 or NME1 or NME2 | -
(No1) | 1.9841e-07 prot_Q13232 [extracellular] + pmet_HMR_4635 [cytosol] => ATP [cytosol] + dTDP [cytosol] | several | - | NME3 | -
(No1) | ADP [cytosol] + dTDP [cytosol] + 5.787e-05 prot_P23919 [extracellular] => ATP [cytosol] + dTMP [cytosol] | several | - | DTYMK | -
(arm) | dTMP + H2O => pmet_HMR_4056 | cytosol | - | NT5C2 or NT5C3A or NT5C or NT5E or NT5C3B or RBAK or NT5M | -
(No1) | 9.6117e-07 prot_P49902 [extracellular] + pmet_HMR_4056 [cytosol] => Pi [cytosol] + thymidine [cytosol] | several | - | NT5C2 | -
(reversible) (arm) | Pi + thymidine => pmet_HMR_4485_REV | cytosol | - | TYMP or PNP | -
(reversible) (No1) | 3.3875e-05 prot_P19971 [extracellular] + pmet_HMR_4485_REV [cytosol] => 2-deoxy-D-ribose-1-phosphate [cytosol] + thymine [cytosol] | several | - | TYMP | -
(arm) | 2-deoxy-D-ribose-1-phosphate + thymine => pmet_HMR_4485 | cytosol | - | TYMP or PNP | -
(No1) | 3.3875e-05 prot_P19971 [extracellular] + pmet_HMR_4485 [cytosol] => Pi [cytosol] + thymidine [cytosol] | several | - | TYMP | -
(No2) | 2.5253e-06 prot_P00491 [extracellular] + pmet_HMR_4485 [cytosol] => Pi [cytosol] + thymidine [cytosol] | several | - | PNP | -
(No1) | H+ [cytosol] + NADH [cytosol] + thymine [cytosol] + 0.00024958 prot_Q12882 [extracellular] => dihydrothymine [cytosol] + NAD+ [cytosol] | several | - | DPYD | -
(No1) | H+ [cytosol] + NADPH [cytosol] + thymine [cytosol] + 0.00024958 prot_Q12882 [extracellular] => dihydrothymine [cytosol] + NADP+ [cytosol] | several | - | DPYD | -
(reversible) (No2) | 2.5253e-06 prot_P00491 [extracellular] + pmet_HMR_4485_REV [cytosol] => 2-deoxy-D-ribose-1-phosphate [cytosol] + thymine [cytosol] | several | - | PNP | -
(No2) | 9.6117e-07 prot_Q9H0P0 [extracellular] + pmet_HMR_4056 [cytosol] => Pi [cytosol] + thymidine [cytosol] | several | - | NT5C3A | -
(No3) | 4.5687e-05 prot_Q8TCD5 [extracellular] + pmet_HMR_4056 [cytosol] => Pi [cytosol] + thymidine [cytosol] | several | - | NT5C | -
(No4) | 9.6117e-07 prot_P21589 [extracellular] + pmet_HMR_4056 [cytosol] => Pi [cytosol] + thymidine [cytosol] | several | - | NT5E | -
(No5) | 9.6117e-07 prot_Q969T7 [extracellular] + pmet_HMR_4056 [cytosol] => Pi [cytosol] + thymidine [cytosol] | several | - | NT5C3B | -
(No6) | 9.6117e-07 prot_Q9NYW8 [extracellular] + pmet_HMR_4056 [cytosol] => Pi [cytosol] + thymidine [cytosol] | several | - | RBAK | -
(No7) | 4.5687e-05 prot_Q9NPB1 [extracellular] + pmet_HMR_4056 [cytosol] => Pi [cytosol] + thymidine [cytosol] | several | - | NT5M | -
(reversible) (No1) | ATP [cytosol] + dTMP [cytosol] + 9.2593e-05 prot_P23919 [extracellular] => ADP [cytosol] + dTDP [cytosol] | several | - | DTYMK | -
(arm) | dTDP + H+ + PEP => pmet_HMR_6627 | cytosol | - | PKM or PKLR | -
(No1) | 2.3501e-07 prot_P14618 [extracellular] + pmet_HMR_6627 [cytosol] => dTTP [cytosol] + pyruvate [cytosol] | several | - | PKM | -
(reversible) (arm) | dTTP + pyruvate => pmet_HMR_6627_REV | cytosol | - | PKM or PKLR | -
(reversible) (No1) | 2.3501e-07 prot_P14618 [extracellular] + pmet_HMR_6627_REV [cytosol] => dTDP [cytosol] + H+ [cytosol] + PEP [cytosol] | several | - | PKM | -
(reversible) (arm) | ATP + dTDP => pmet_HMR_4635_REV | cytosol | - | NME1-NME2 or NME3 or NME4 or NME5 or NME7 or NME6 or NME1 or NME2 | -
(reversible) (No1) | 2.0886e-05 prot_Q13232 [extracellular] + pmet_HMR_4635_REV [cytosol] => ADP [cytosol] + dTTP [cytosol] | several | - | NME3 | -
(reversible) (No2) | 2.0886e-05 prot_O00746 [extracellular] + pmet_HMR_4635_REV [cytosol] => ADP [cytosol] + dTTP [cytosol] | several | - | NME4 | -
(reversible) (No3) | 2.0886e-05 prot_P56597 [extracellular] + pmet_HMR_4635_REV [cytosol] => ADP [cytosol] + dTTP [cytosol] | several | - | NME5 | -
(reversible) (No4) | 2.0886e-05 prot_Q9Y5B8 [extracellular] + pmet_HMR_4635_REV [cytosol] => ADP [cytosol] + dTTP [cytosol] | several | - | NME7 | -
(reversible) (No5) | 2.0886e-05 prot_O75414 [extracellular] + pmet_HMR_4635_REV [cytosol] => ADP [cytosol] + dTTP [cytosol] | several | - | NME6 | -
(reversible) (No6) | 2.0886e-05 prot_P15531 [extracellular] + pmet_HMR_4635_REV [cytosol] => ADP [cytosol] + dTTP [cytosol] | several | - | NME1 | -
(reversible) (No7) | 2.0886e-05 prot_P22392 [extracellular] + pmet_HMR_4635_REV [cytosol] => ADP [cytosol] + dTTP [cytosol] | several | - | NME2 | -
(arm) | H+ + PEP + UDP => pmet_HMR_4210 | cytosol | - | PKM or PKLR | -
(No1) | 2.3501e-07 prot_P14618 [extracellular] + pmet_HMR_4210 [cytosol] => pyruvate [cytosol] + UTP [cytosol] | several | - | PKM | -
(No2) | 2.3501e-07 prot_P30613 [extracellular] + pmet_HMR_4210 [cytosol] => pyruvate [cytosol] + UTP [cytosol] | several | - | PKLR | -
(reversible) (No2) | 2.3501e-07 prot_P30613 [extracellular] + pmet_HMR_6627_REV [cytosol] => dTDP [cytosol] + H+ [cytosol] + PEP [cytosol] | several | - | PKLR | -
(No2) | 2.3501e-07 prot_P30613 [extracellular] + pmet_HMR_6627 [cytosol] => dTTP [cytosol] + pyruvate [cytosol] | several | - | PKLR | -
(reversible) (No1) | dihydrofolate [cytosol] + dTMP [cytosol] + 5.787e-06 prot_P04818 [extracellular] => 5,10-methylene-THF [cytosol] + dUMP [cytosol] | several | - | TYMS | -
(No1) | 5,10-methylene-THF [cytosol] + dUMP [cytosol] + 5.787e-06 prot_P04818 [extracellular] => dihydrofolate [cytosol] + dTMP [cytosol] | several | - | TYMS | -
(arm) | dUMP + H2O => pmet_HMR_4642 | cytosol | - | NT5C or NT5M | -
(No1) | 2.8607e-07 prot_Q8TCD5 [extracellular] + pmet_HMR_4642 [cytosol] => deoxyuridine [cytosol] + Pi [cytosol] | several | - | NT5C | -
(No1) | deoxyuridine [cytosol] + dGTP [cytosol] + 5.2411e-05 prot_P04183 [extracellular] => dGDP [cytosol] + dUMP [cytosol] + H+ [cytosol] | several | - | TK1 | -
(No2) | 2.8607e-07 prot_Q9NPB1 [extracellular] + pmet_HMR_4642 [cytosol] => deoxyuridine [cytosol] + Pi [cytosol] | several | - | NT5M | -
(No2) | 1.9841e-07 prot_O00746 [extracellular] + pmet_HMR_4635 [cytosol] => ATP [cytosol] + dTDP [cytosol] | several | - | NME4 | -
(No3) | 1.9841e-07 prot_P56597 [extracellular] + pmet_HMR_4635 [cytosol] => ATP [cytosol] + dTDP [cytosol] | several | - | NME5 | -
(No4) | 1.9841e-07 prot_Q9Y5B8 [extracellular] + pmet_HMR_4635 [cytosol] => ATP [cytosol] + dTDP [cytosol] | several | - | NME7 | -
(No5) | 1.9841e-07 prot_O75414 [extracellular] + pmet_HMR_4635 [cytosol] => ATP [cytosol] + dTDP [cytosol] | several | - | NME6 | -
(No6) | 1.9841e-07 prot_P15531 [extracellular] + pmet_HMR_4635 [cytosol] => ATP [cytosol] + dTDP [cytosol] | several | - | NME1 | -
(No7) | 1.9841e-07 prot_P22392 [extracellular] + pmet_HMR_4635 [cytosol] => ATP [cytosol] + dTDP [cytosol] | several | - | NME2 | -
(reversible) (No2) | 2.0886e-05 prot_O00746 [extracellular] + pmet_HMR_6614_REV [cytosol] => dADP [cytosol] + dTTP [cytosol] | several | - | NME4 | -
(reversible) (No3) | 2.0886e-05 prot_P56597 [extracellular] + pmet_HMR_6614_REV [cytosol] => dADP [cytosol] + dTTP [cytosol] | several | - | NME5 | -
(reversible) (No4) | 2.0886e-05 prot_Q9Y5B8 [extracellular] + pmet_HMR_6614_REV [cytosol] => dADP [cytosol] + dTTP [cytosol] | several | - | NME7 | -
(reversible) (No5) | 2.0886e-05 prot_O75414 [extracellular] + pmet_HMR_6614_REV [cytosol] => dADP [cytosol] + dTTP [cytosol] | several | - | NME6 | -
(reversible) (No6) | 2.0886e-05 prot_P15531 [extracellular] + pmet_HMR_6614_REV [cytosol] => dADP [cytosol] + dTTP [cytosol] | several | - | NME1 | -
(reversible) (No7) | 2.0886e-05 prot_P22392 [extracellular] + pmet_HMR_6614_REV [cytosol] => dADP [cytosol] + dTTP [cytosol] | several | - | NME2 | -
(No2) | 1.9841e-07 prot_O00746 [extracellular] + pmet_HMR_6614 [cytosol] => dATP [cytosol] + dTDP [cytosol] | several | - | NME4 | -
(No3) | 1.9841e-07 prot_P56597 [extracellular] + pmet_HMR_6614 [cytosol] => dATP [cytosol] + dTDP [cytosol] | several | - | NME5 | -
(No4) | 1.9841e-07 prot_Q9Y5B8 [extracellular] + pmet_HMR_6614 [cytosol] => dATP [cytosol] + dTDP [cytosol] | several | - | NME7 | -
(No5) | 1.9841e-07 prot_O75414 [extracellular] + pmet_HMR_6614 [cytosol] => dATP [cytosol] + dTDP [cytosol] | several | - | NME6 | -
(No6) | 1.9841e-07 prot_P15531 [extracellular] + pmet_HMR_6614 [cytosol] => dATP [cytosol] + dTDP [cytosol] | several | - | NME1 | -
(No7) | 1.9841e-07 prot_P22392 [extracellular] + pmet_HMR_6614 [cytosol] => dATP [cytosol] + dTDP [cytosol] | several | - | NME2 | -
(arm) | dADP + dTTP => pmet_HMR_6615 | mitochondria | - | NME1-NME2 or NME3 or NME4 or NME5 or NME7 or NME6 or NME1 or NME2 | -
(No1) | 1.9841e-07 prot_Q13232 [extracellular] + pmet_HMR_6615 [mitochondria] => dATP [mitochondria] + dTDP [mitochondria] | several | - | NME3 | -
(reversible) (arm) | dATP + dTDP => pmet_HMR_6615_REV | mitochondria | - | NME1-NME2 or NME3 or NME4 or NME5 or NME7 or NME6 or NME1 or NME2 | -
(reversible) (No1) | 2.0886e-05 prot_Q13232 [extracellular] + pmet_HMR_6615_REV [mitochondria] => dADP [mitochondria] + dTTP [mitochondria] | several | - | NME3 | -
(No1) | dADP [mitochondria] + dTDP [mitochondria] + 5.787e-05 prot_P23919 [extracellular] => dATP [mitochondria] + dTMP [mitochondria] | several | - | DTYMK | -
(reversible) (No1) | dATP [mitochondria] + dTMP [mitochondria] + 9.2593e-05 prot_P23919 [extracellular] => dADP [mitochondria] + dTDP [mitochondria] | several | - | DTYMK | -
(arm) | dTMP + H2O => pmet_HMR_4484 | mitochondria | - | NT5C2 or NT5C3A or NT5C or NT5E or NT5C3B or RBAK or NT5M | -
(No1) | 9.6117e-07 prot_P49902 [extracellular] + pmet_HMR_4484 [mitochondria] => Pi [mitochondria] + thymidine [mitochondria] | several | - | NT5C2 | -
(No2) | 9.6117e-07 prot_Q9H0P0 [extracellular] + pmet_HMR_4484 [mitochondria] => Pi [mitochondria] + thymidine [mitochondria] | several | - | NT5C3A | -
(No3) | 4.5687e-05 prot_Q8TCD5 [extracellular] + pmet_HMR_4484 [mitochondria] => Pi [mitochondria] + thymidine [mitochondria] | several | - | NT5C | -
(No4) | 9.6117e-07 prot_P21589 [extracellular] + pmet_HMR_4484 [mitochondria] => Pi [mitochondria] + thymidine [mitochondria] | several | - | NT5E | -
(No5) | 9.6117e-07 prot_Q969T7 [extracellular] + pmet_HMR_4484 [mitochondria] => Pi [mitochondria] + thymidine [mitochondria] | several | - | NT5C3B | -
(No6) | 9.6117e-07 prot_Q9NYW8 [extracellular] + pmet_HMR_4484 [mitochondria] => Pi [mitochondria] + thymidine [mitochondria] | several | - | RBAK | -
(No7) | 4.5687e-05 prot_Q9NPB1 [extracellular] + pmet_HMR_4484 [mitochondria] => Pi [mitochondria] + thymidine [mitochondria] | several | - | NT5M | -
DTMP Kinase in Mitochondria (No1) | ATP [mitochondria] + dTMP [mitochondria] + 9.2593e-05 prot_P23919 [extracellular] => ADP [mitochondria] + dTDP [mitochondria] | several | - | DTYMK | -
(reversible) (No2) | 2.0886e-05 prot_O00746 [extracellular] + pmet_HMR_6615_REV [mitochondria] => dADP [mitochondria] + dTTP [mitochondria] | several | - | NME4 | -
(reversible) (No3) | 2.0886e-05 prot_P56597 [extracellular] + pmet_HMR_6615_REV [mitochondria] => dADP [mitochondria] + dTTP [mitochondria] | several | - | NME5 | -
(reversible) (No4) | 2.0886e-05 prot_Q9Y5B8 [extracellular] + pmet_HMR_6615_REV [mitochondria] => dADP [mitochondria] + dTTP [mitochondria] | several | - | NME7 | -
(reversible) (No5) | 2.0886e-05 prot_O75414 [extracellular] + pmet_HMR_6615_REV [mitochondria] => dADP [mitochondria] + dTTP [mitochondria] | several | - | NME6 | -
(reversible) (No6) | 2.0886e-05 prot_P15531 [extracellular] + pmet_HMR_6615_REV [mitochondria] => dADP [mitochondria] + dTTP [mitochondria] | several | - | NME1 | -
(reversible) (No7) | 2.0886e-05 prot_P22392 [extracellular] + pmet_HMR_6615_REV [mitochondria] => dADP [mitochondria] + dTTP [mitochondria] | several | - | NME2 | -
(No2) | 1.9841e-07 prot_O00746 [extracellular] + pmet_HMR_6615 [mitochondria] => dATP [mitochondria] + dTDP [mitochondria] | several | - | NME4 | -
(No3) | 1.9841e-07 prot_P56597 [extracellular] + pmet_HMR_6615 [mitochondria] => dATP [mitochondria] + dTDP [mitochondria] | several | - | NME5 | -
(No4) | 1.9841e-07 prot_Q9Y5B8 [extracellular] + pmet_HMR_6615 [mitochondria] => dATP [mitochondria] + dTDP [mitochondria] | several | - | NME7 | -
(No5) | 1.9841e-07 prot_O75414 [extracellular] + pmet_HMR_6615 [mitochondria] => dATP [mitochondria] + dTDP [mitochondria] | several | - | NME6 | -
(No6) | 1.9841e-07 prot_P15531 [extracellular] + pmet_HMR_6615 [mitochondria] => dATP [mitochondria] + dTDP [mitochondria] | several | - | NME1 | -
(No7) | 1.9841e-07 prot_P22392 [extracellular] + pmet_HMR_6615 [mitochondria] => dATP [mitochondria] + dTDP [mitochondria] | several | - | NME2 | -
(arm) | dADP + dTTP => pmet_HMR_6616 | nucleus | - | NME1-NME2 or NME3 or NME4 or NME5 or NME7 or NME6 or NME1 or NME2 | -
(No1) | 1.9841e-07 prot_Q13232 [extracellular] + pmet_HMR_6616 [nucleus] => dATP [nucleus] + dTDP [nucleus] | several | - | NME3 | -
(reversible) (arm) | dATP + dTDP => pmet_HMR_6616_REV | nucleus | - | NME1-NME2 or NME3 or NME4 or NME5 or NME7 or NME6 or NME1 or NME2 | -
(reversible) (No1) | 2.0886e-05 prot_Q13232 [extracellular] + pmet_HMR_6616_REV [nucleus] => dADP [nucleus] + dTTP [nucleus] | several | - | NME3 | -
(reversible) (No2) | 2.0886e-05 prot_O00746 [extracellular] + pmet_HMR_6616_REV [nucleus] => dADP [nucleus] + dTTP [nucleus] | several | - | NME4 | -
(reversible) (No3) | 2.0886e-05 prot_P56597 [extracellular] + pmet_HMR_6616_REV [nucleus] => dADP [nucleus] + dTTP [nucleus] | several | - | NME5 | -
(reversible) (No4) | 2.0886e-05 prot_Q9Y5B8 [extracellular] + pmet_HMR_6616_REV [nucleus] => dADP [nucleus] + dTTP [nucleus] | several | - | NME7 | -
(reversible) (No5) | 2.0886e-05 prot_O75414 [extracellular] + pmet_HMR_6616_REV [nucleus] => dADP [nucleus] + dTTP [nucleus] | several | - | NME6 | -
(reversible) (No6) | 2.0886e-05 prot_P15531 [extracellular] + pmet_HMR_6616_REV [nucleus] => dADP [nucleus] + dTTP [nucleus] | several | - | NME1 | -
(reversible) (No7) | 2.0886e-05 prot_P22392 [extracellular] + pmet_HMR_6616_REV [nucleus] => dADP [nucleus] + dTTP [nucleus] | several | - | NME2 | -
(No2) | 1.9841e-07 prot_O00746 [extracellular] + pmet_HMR_6616 [nucleus] => dATP [nucleus] + dTDP [nucleus] | several | - | NME4 | -
(No3) | 1.9841e-07 prot_P56597 [extracellular] + pmet_HMR_6616 [nucleus] => dATP [nucleus] + dTDP [nucleus] | several | - | NME5 | -
(No4) | 1.9841e-07 prot_Q9Y5B8 [extracellular] + pmet_HMR_6616 [nucleus] => dATP [nucleus] + dTDP [nucleus] | several | - | NME7 | -
(No5) | 1.9841e-07 prot_O75414 [extracellular] + pmet_HMR_6616 [nucleus] => dATP [nucleus] + dTDP [nucleus] | several | - | NME6 | -
(No6) | 1.9841e-07 prot_P15531 [extracellular] + pmet_HMR_6616 [nucleus] => dATP [nucleus] + dTDP [nucleus] | several | - | NME1 | -
(No7) | 1.9841e-07 prot_P22392 [extracellular] + pmet_HMR_6616 [nucleus] => dATP [nucleus] + dTDP [nucleus] | several | - | NME2 | -
2-Deoxyguanosine 5-Triphosphate Pyrophosphohydrolase (No1) | H2O + dGTP + 4.2735e-07 prot_Q9BY32 => H+ + PPi + dGMP | extracellular | - | ITPA | -
2-Deoxyguanosine 5-Triphosphate Pyrophosphohydrolase (reversible) (No1) | H+ + PPi + dGMP + 4.2735e-07 prot_Q9BY32 => H2O + dGTP | extracellular | - | ITPA | -
DTDP Diphosphohydrolase (No1) | H2O + dTDP + 2.0949e-07 prot_P49961 => H+ + Pi + dTMP | extracellular | - | ENTPD1 | -
DTDP Diphosphohydrolase (reversible) (No1) | H+ + Pi + dTMP + 2.0949e-07 prot_P49961 => H2O + dTDP | extracellular | - | ENTPD1 | -
DTTP Nucleotidohydrolase (reversible) (No1) | H+ + Pi + dTDP + 2.0949e-07 prot_P49961 => H2O + dTTP | extracellular | - | ENTPD1 | -
DTTP Nucleotidohydrolase (No1) | H2O + dTTP + 9.7775e-08 prot_P49961 => H+ + Pi + dTDP | extracellular | - | ENTPD1 | -